Gut microbiome atlas model msp_0242: Fatty acid elongation
Organism: Anaerotignum lactatifermentans (metagenomic species pangenome msp_0242)
7 reactions.
The model file names no subsystems; reactions are grouped by the subsystem or pathway that their identifiers have in BiGG, VMH, KEGG or MetaCyc, so a group may be only a fragment of its pathway.

1. Acetyl-CoA:acetyl-CoA C-acetyltransferase (rxn00874), EC 2.3.1.9, 2.3.1.16
   CoA + 3-Oxohexanoyl-CoA -> Acetyl-CoA + Butyryl-CoA  (cytosol)

2. (S)-3-Hydroxydodecanoyl-CoA hydro-lyase (rxn02911), EC 4.2.1.17, 4.2.1.74
   (S)-3-Hydroxydodecanoyl-CoA <-> H2O + (2E)-Dodecenoyl-CoA  (cytosol)

3. (S)-3-Hydroxyhexadecanoyl-CoA hydro-lyase (rxn03240), EC 4.2.1.17, 4.2.1.74
   (S)-3-Hydroxyhexadecanoyl-CoA <-> H2O + (2E)-Hexadecenoyl-CoA  (cytosol)

4. (S)-3-Hydroxytetradecanoyl-CoA hydro-lyase (rxn03241), EC 4.2.1.17, 4.2.1.74
   (S)-3-Hydroxytetradecanoyl-CoA <-> H2O + (2E)-Tetradecenoyl-CoA  (cytosol)

5. (S)-Hydroxydecanoyl-CoA hydro-lyase (rxn03245), EC 4.2.1.17, 4.2.1.74
   (S)-Hydroxydecanoyl-CoA <-> H2O + (2E)-Decenoyl-CoA  (cytosol)

6. (S)-Hydroxyoctanoyl-CoA hydro-lyase (rxn03247), EC 4.2.1.17, 4.2.1.74
   (S)-Hydroxyoctanoyl-CoA <-> H2O + (2E)-Octenoyl-CoA  (cytosol)

7. (S)-Hydroxyhexanoyl-CoA hydro-lyase (rxn03250), EC 4.2.1.17, 4.2.1.74
   (S)-Hydroxyhexanoyl-CoA <-> H2O + (2E)-Hexenoyl-CoA  (cytosol)